One subsystem of Lactobacillus oryzae JCM 18671 (Tjmoutinho/Lactobacillus), a genome-scale metabolic model of Secundilactobacillus oryzae JCM 18671: 5 reactions and 4 genes.
The model file names no subsystems; reactions are grouped by the subsystem or pathway that their identifiers have in BiGG, VMH, KEGG or MetaCyc, so a group may be only a fragment of its pathway.

- Phosphate + TRHL ⇌ D-Glucose + beta-D-Glucose 1-phosphate in the cytosol. alpha,alpha-Trehalose:orthophosphate beta-D-glucosyltransferase (EC 2.4.1.64), encoded by 1291743_._4_._peg_._1298.
- Phosphate + Maltose ⇌ D-Glucose + beta-D-Glucose 1-phosphate in the cytosol. Maltose:phosphate 1-beta-D-glucosyltransferase (EC 2.4.1.8), encoded by 1291743_._4_._peg_._1298.
- H2O + Amylotriose ⇌ D-Glucose + Maltose in the cytosol. Maltodextrin glucosidase (maltotriose) (EC 2.4.1.8, 3.2.1.20), encoded by 1291743_._4_._peg_._1314 or 1291743_._4_._peg_._1315.
- H2O + Maltose → 2 D-Glucose in the cytosol. maltose glucohydrolase (EC 3.2.1.20), encoded by 1291743_._4_._peg_._1314 or 1291743_._4_._peg_._1315.
- beta-D-Glucose 1-phosphate ⇌ beta-D-Glucose 6-phosphate in the cytosol. beta-D-Glucose 1-phosphate 1,6-phosphomutase (EC 5.4.2.6), encoded by 1291743_._4_._peg_._1296 or 1291743_._4_._peg_._1296.

Genes: 1291743_._4_._peg_._1314, 1291743_._4_._peg_._1315, 1291743_._4_._peg_._1298, 1291743_._4_._peg_._1296

Subsystem: Starch and sucrose metabolism